adenosine deoxyribonucleotides de novo biosynthesis II in an organism or community that the file does not name
Subsystem of B_wexlerae (DriesClose/Validation-PaRMMoSaHN), a genome-scale metabolic model of an organism or community that the file does not name. It holds 16 reactions and 3 genes.

- ATP + 2'-Deoxy-5-hydroxymethylcytidine-5'-diphosphate <-> ADP + 2'-Deoxy-5-hydroxymethylcytidine-5'-triphosphate in the cytosol. ATP:2'-deoxy-5-hydroxymethylcytidine-5'-diphosphate phosphotransferase (EC 2.7.4.6), encoded by KMAKEL_14685. KEGG R00139; MetaNetX MNXR106405.
- ATP + UDP <-> ADP + UTP in the cytosol. ATP:UDP phosphotransferase (EC 2.7.4.6), encoded by KMAKEL_14685. KEGG R00156; MetaNetX MNXR101935.
- H+ + Formate + UTP -> H2O + CO2 + dUTP in the cytosol. Anaerobic Uridine desoxribonucleotide-triphosphate reductase (EC 1.1.98.6), encoded by KMAKEL_12650 or KMAKEL_12755.
- ATP + dUDP <-> ADP + dUTP in the cytosol. ATP:dUDP phosphotransferase (EC 2.7.4.6), encoded by KMAKEL_14685. KEGG R02331; MetaNetX MNXR101938.
- ATP + GDP <-> ADP + GTP in the cytosol. ATP:GDP phosphotransferase (EC 2.7.4.6), encoded by KMAKEL_14685. KEGG R00330; MetaNetX MNXR96119.
- ATP + NDP <-> ADP + NTP in the cytosol. ATP:nucleoside-diphosphate phosphotransferase (EC 2.7.4.6), encoded by KMAKEL_14685. KEGG R00331; MetaNetX MNXR106478.
- ATP + CDP <-> ADP + CTP in the cytosol. ATP:CDP phosphotransferase (EC 2.7.4.6), encoded by KMAKEL_14685. KEGG R00570; MetaNetX MNXR101936.
- H+ + Formate + CTP -> H2O + CO2 + dCTP in the cytosol. Anaerobic Cytosine desoxribonucleotide-triphosphate reductase (EC 1.1.98.6), encoded by KMAKEL_12650 or KMAKEL_12755.
- ATP + dCDP <-> ADP + dCTP in the cytosol. ATP:dCDP phosphotransferase (EC 2.7.4.6), encoded by KMAKEL_14685. KEGG R02326; MetaNetX MNXR101939.
- ATP + IDP <-> ADP + ITP in the cytosol. ATP:IDP phosphotransferase (EC 2.7.4.6), encoded by KMAKEL_14685. KEGG R00722; MetaNetX MNXR101941.
- ATP + dADP <-> ADP + dATP in the cytosol. ATP:dADP phosphotransferase (EC 2.7.4.6), encoded by KMAKEL_14685. KEGG R01137; MetaNetX MNXR101940.
- ATP + dGDP <-> ADP + dGTP in the cytosol. ATP:dGDP phosphotransferase (EC 2.7.4.6), encoded by KMAKEL_14685. KEGG R01857; MetaNetX MNXR96118.
- ATP + dTDP <-> ADP + TTP in the cytosol. ATP:dTDP phosphotransferase (EC 2.7.4.6), encoded by KMAKEL_14685. KEGG R02093; MetaNetX MNXR101937.
- ATP + dIDP <-> ADP + dITP in the cytosol. ATP:dIDP phosphotransferase (EC 2.7.4.6), encoded by KMAKEL_14685. KEGG R03530; MetaNetX MNXR101934.
- H+ + ATP + Formate -> H2O + CO2 + dATP in the cytosol. Anaerobic Adenosine desoxribonucleotide-triphosphate reductase (EC 1.1.98.6), encoded by KMAKEL_12650 or KMAKEL_12755.
- H+ + Formate + GTP -> H2O + CO2 + dGTP in the cytosol. Anaerobic Guanine desoxribonucleotide-triphosphate reductase (EC 1.1.98.6), encoded by KMAKEL_12650 or KMAKEL_12755.

Genes: KMAKEL_14685, KMAKEL_12650, KMAKEL_12755